Tyrosine metabolism in Saccharomyces cerevisiae S288C
Subsystem of The Consensus Genome-Scale Metabolic Model of Yeast (hongzhonglu/digital_cell_course), a genome-scale metabolic model of Saccharomyces cerevisiae S288C. It holds 9 reactions and 7 genes.

reaction | equation | compartment | EC | gene rule | PMID
r_0186: aldehyde dehydrogenase (tryptophol, NAD) | H+ + indol-3-ylacetaldehyde + NADH -> NAD + tryptophol | cytoplasm | 1.1.1.-, 1.1.1.1, 1.1.1.284 | ADH5 [YBR145W] or SFA1 [YDL168W] or ADH1 [YOL086C] | 12702265
r_0187: aldehyde dehydrogenase (tryptophol, NAD) | H+ + indol-3-ylacetaldehyde + NADH -> NAD + tryptophol | mitochondrion | 1.1.1.1 | ADH4 [YGL256W] or ADH3 [YMR083W] | 12499363
r_1063: tyrosine transaminase | 3-(4-hydroxyphenyl)pyruvate + L-glutamate <-> 2-oxoglutarate + L-tyrosine | cytoplasm | 2.6.1.39, 2.6.1.57 | ARO8 [YGL202W] | 9491082, 9491083
r_1065: tyrosine transaminase | 3-(4-hydroxyphenyl)pyruvate + L-glutamate -> 2-oxoglutarate + L-tyrosine | peroxisome | 2.6.1.1 | AAT2 [YLR027C] | -
r_4368: acid phosphatase / phosphotransferase | H2O + O(4)-phospho-L-tyrosine -> L-tyrosine + phosphate | cytoplasm | - | - | -
r_4485: 4-Hydroxyphenylpyruvate:oxygen oxidoreductase (hydroxylating,decarboxylating) | 3-(4-hydroxyphenyl)pyruvate + oxygen -> carbon dioxide + homogentisate | cytoplasm | 1.13.11.27 | - | -
r_4486: Homogentisate:oxygen 1,2-oxidoreductase (decyclizing) | oxygen + homogentisate -> H+ + 4-maleylacetoacetate | cytoplasm | 1.13.11.5 | - | -
r_4487: 4-Maleylacetoacetate cis-trans-isomerase | 4-maleylacetoacetate -> 4-fumarylacetoacetate | cytoplasm | 5.2.1.2 | - | -
r_4488: 4-fumarylacetoacetate fumarylhydrolase | H2O + 4-fumarylacetoacetate -> fumarate + H+ + acetoacetate | cytoplasm | 3.7.1.2 | - | -

Genes: ADH5, SFA1, ADH1, ADH4, ADH3, ARO8, AAT2